NCI_H226 (SysBioChalmers/EnzymeConstrained_humanModels): Glycolysis / Gluconeogenesis
Organism: Homo sapiens
36 reactions and 52 genes.

1. HMR_3905, EC 1.1.1.1, 1.1.1.71
   ethanol + NAD+ → acetaldehyde + H+ + NADH  (cytosol)
   Genes: ADHFE1 or ADH6 or PTGR3 or ADH5
   Evidence: PMID 10868354, 12491384, 12818203, 14674758, 15289102, 15299346, 15327949, 15682493, 15713978

2. HMR_4283, EC 1.2.1.5
   acetaldehyde + H2O + NADP+ → acetate + 2 H+ + NADPH  (cytosol)
   Genes: ALDH3B1 or ALDH1A3
   Evidence: PMID 16411662, 2060039, 7779080, 8155713, 8605195, 9228057

3. HMR_4097, EC 6.2.1.1
   acetate + ATP + CoA → acetyl-CoA + AMP + PPi  (cytosol)
   Genes: ACSS2
   Evidence: PMID 10843999, 11150295, 2884217, 4737256, 5995

4. HMR_4133, EC 6.2.1.1
   acetate + ATP + H+ → acetyl adenylate + PPi  (cytosol)
   Genes: ACSS2
   Evidence: PMID 10843999, 14086739, 238571, 2901103

5. HMR_4108, EC 6.2.1.1
   acetyl adenylate + CoA → acetyl-CoA + AMP + H+  (cytosol)
   Genes: ACSS2
   Evidence: PMID 10843999, 14086739, 238571, 2901103

6. HMR_3907, EC 1.1.1.2
   ethanol + NADP+ → acetaldehyde + H+ + NADPH  (cytosol)
   Genes: AKR1A1

7. HMR_4281, EC 1.1.1.27
   H+ + NADH + pyruvate ⇌ L-lactate + NAD+  (peroxisome)
   Genes: LDHB or LDHA or UEVLD
   Evidence: PMID 12042361, 17045662, 7449128, 9927705

8. HMR_8357, EC 1.2.1.3
   acetaldehyde + H2O + NAD+ → acetate + 2 H+ + NADH  (mitochondria)
   Genes: ALDH3A2 or ALDH2 or ALDH1B1 or ALDH9A1 or ALDH7A1

9. HMR_4360, EC 1.2.1.49
   H2O + methylglyoxal + NADP+ → 2 H+ + NADPH + pyruvate  (cytosol)
   Genes: PTGR3
   Evidence: PMID 20958, 4383524, 4391087, 6014, 7107625, 7107626, 7144586, 7763257, 7993370

10. HMR_4388, EC 1.1.1.27
   H+ + NADH + pyruvate ⇌ L-lactate + NAD+  (cytosol)
   Genes: LDHB or LDHA or UEVLD
   Evidence: PMID 12042361, 17045662, 7449128, 9927705

11. HMR_4363, EC 4.2.1.11
   2-phospho-D-glycerate ⇌ H2O + PEP  (cytosol)
   Genes: ENO1 or ENO3 or ENO2
   Evidence: PMID 3536714, 7357031

12. HMR_4358, EC 2.7.1.40
   ADP + H+ + PEP → ATP + pyruvate  (cytosol)
   Genes: PKM or TMEM54 or HCN3
   Evidence: PMID 1009117, 7154942

13. HMR_4365, EC 5.4.2.11
   2-phospho-D-glycerate ⇌ 3-phospho-D-glycerate  (cytosol)
   Genes: PGAM1 or BPGM
   Evidence: PMID 2840859, 6322090, 9688259

14. HMR_4368, EC 2.7.2.3
   1,3-bisphospho-D-glycerate + ADP ⇌ 3-phospho-D-glycerate + ATP  (cytosol)
   Genes: PGK1 or MIA3
   Evidence: PMID 367367, 4203909

15. HMR_4370, EC 3.6.1.7
   1,3-bisphospho-D-glycerate + H2O → 3-phospho-D-glycerate + H+ + Pi  (cytosol)
   Genes: ACYP1 or ACYP2

16. HMR_4371, EC 5.4.2.1, 5.4.2.4
   1,3-bisphospho-D-glycerate → 2,3-bisphospho-D-glycerate + H+  (cytosol)
   Genes: PGAM1 or BPGM

17. HMR_4372, EC 3.1.3.13
   2,3-bisphospho-D-glycerate + H2O → 3-phospho-D-glycerate + Pi  (cytosol)
   Genes: BPGM

18. HMR_4373, EC 1.2.1.12
   1,3-bisphospho-D-glycerate + H+ + NADH ⇌ GAP + NAD+ + Pi  (cytosol)
   Genes: GAPDH
   Evidence: PMID 12027953, 14993695, 3370218, 7144574

19. HMR_4375, EC 4.1.2.13
   DHAP + GAP ⇌ fructose-1,6-bisphosphate  (cytosol)
   Genes: ALDOC or ALDOA or LOC112694756
   Evidence: PMID 10641038, 10797566, 12417303, 12676688, 1392515, 2752067

20. HMR_4391, EC 5.3.1.1
   DHAP ⇌ GAP  (cytosol)
   Genes: TPI1
   Evidence: PMID 1168838, 15262334, 15522269, 1959537, 2339591

21. HMR_4396, EC 5.4.2.2, 5.4.2.5, 5.4.2.6, 5.2.2.2
   glucose-1-phosphate ⇌ glucose-6-phosphate  (cytosol)
   Genes: PGM1 or PGM2
   Evidence: PMID 600270

22. HMR_4381, EC 5.3.1.9
   fructose-6-phosphate ⇌ glucose-6-phosphate  (cytosol)
   Genes: GPI
   Evidence: PMID 2272676, 2843500

23. Alpha-D-Glucose 6-Phosphate Ketol-Isomerase (HMR_7748), EC 5.3.1.9
   beta-D-glucose-6-phosphate ⇌ glucose-6-phosphate  (cytosol)
   Genes: GPI

24. HMR_4521, EC 3.1.3.9
   glucose-6-phosphate + H2O → glucose + Pi  (endoplasmic reticulum)
   Genes: G6PC3
   Evidence: PMID 12101013, 12485600, 1662952, 6291517, 6321405, 6935637

25. HMR_6410, EC 1.2.4.1
   H+ + lipoamide + pyruvate → CO2 + S-acetyldihydrolipoamide  (mitochondria)
   Genes: PDHA1 and PDHB
   Evidence: PMID 18032470, 2323578, 2748588

26. HMR_6412, EC 2.3.1.12
   CoA + S-acetyldihydrolipoamide → acetyl-CoA + dihydrolipoamide  (mitochondria)
   Genes: DLD and PDHA1 and DLAT and PDHB
   Evidence: PMID 12108679, 14741190

27. HMR_7745, EC 5.1.3.3
   beta-D-glucose ⇌ glucose  (cytosol)
   Genes: GALM

28. HMR_4394, EC 2.7.1.1, 2.7.1.2, 2.7.1.147
   ATP + glucose → ADP + glucose-6-phosphate + H+  (cytosol)
   Genes: HKDC1 or HK1 or ADPGK or HK2
   Evidence: PMID 16906315, 7061426, 7150652, 8717435

29. HMR_7746, EC 2.7.1.1, 2.7.1.2
   ATP + beta-D-glucose → ADP + beta-D-glucose-6-phosphate + H+  (cytosol)
   Genes: HKDC1 or HK1 or HK2

30. Beta-D-Glucose 6-Phosphate Ketol-Isomerase (HMR_7749), EC 5.3.1.9
   beta-D-glucose-6-phosphate ⇌ fructose-6-phosphate  (cytosol)
   Genes: GPI

31. HMR_4379, EC 2.7.1.11
   ATP + fructose-6-phosphate → ADP + fructose-1,6-bisphosphate + H+  (cytosol)
   Genes: PFKP or PFKL or PFKM
   Evidence: PMID 12049998, 5667967

32. HMR_4301, EC 2.7.1.11
   fructose-6-phosphate + UTP → fructose-1,6-bisphosphate + H+ + UDP  (cytosol)
   Genes: PFKP or PFKL or PFKM or CFAP410
   Evidence: PMID 11945275, 4276999

33. HMR_7747, EC 2.7.1.147
   ADP + beta-D-glucose → AMP + beta-D-glucose-6-phosphate + H+  (cytosol)
   Genes: ADPGK

34. HMR_8360, EC 1.11.1.6
   ethanol + H2O2 → acetaldehyde + 2 H2O  (peroxisome)
   Genes: CAT

35. Glycerol-3-Phosphate Dehydrogenase (FAD), Mitochondrial (G3PD2m), EC 1.1.99.5
   FAD [mitochondria] + sn-glycerol-3-phosphate [cytosol] → DHAP [cytosol] + FADH2 [mitochondria]
   Genes: GPD2
   Evidence: PMID 11385633, 8549872

36. HMR_4355, EC 4.1.2.13
   DHAP + erythrose-4-phosphate → sedoheptulose-1,7-bisphosphate  (cytosol)
   Genes: ALDOC or ALDOA or LOC112694756
   Evidence: PMID 10214945, 2198022, 4052378, 4084320, 6952783